A KEGG organism pathway
Organism: Photobacterium ganghwense (Prokaryotes > Bacteria > other Gammaproteobacteria > Photobacterium)
Genes are placed on KEGG's reference pathway by orthology. The organism may not use every step.
Only part of this genome's gene assignments is listed here. (part 8 of 9)

Further reactions
- meso-2,6-Diaminoheptanedioate <=> UDP-N-acetylmuramoyl-L-alanyl-gamma-D-glutamyl-meso-2,6-diaminopimelate. ATP + UDP-N-acetylmuramoyl-L-alanyl-D-glutamate + meso-2,6-Diaminoheptanedioate <=> ADP + Orthophosphate + UDP-N-acetylmuramoyl-L-alanyl-gamma-D-glutamyl-meso-2,6-diaminopimelate (R02788, EC 6.3.2.13). Catalysed by UDP-N-acetylmuramoyl-L-alanyl-D-glutamate--2,6-diaminopimelate ligase: murE (FH974_01825), FH974_21255.
- UDP-N-acetylmuramoyl-L-alanyl-gamma-D-glutamyl-meso-2,6-diaminopimelate <=> UDP-N-acetylmuramoyl-L-alanyl-D-glutamyl-6-carboxy-L-lysyl-D-alanyl-D-alanine. ATP + UDP-N-acetylmuramoyl-L-alanyl-gamma-D-glutamyl-meso-2,6-diaminopimelate + D-Alanyl-D-alanine <=> ADP + Orthophosphate + UDP-N-acetylmuramoyl-L-alanyl-D-glutamyl-6-carboxy-L-lysyl-D-alanyl-D-alanine (R04617, EC 6.3.2.10). Catalysed by UDP-N-acetylmuramoyl-tripeptide--D-alanyl-D-alanine ligase: murF (FH974_01830).
- UDP-N-acetylmuramoyl-L-alanyl-D-glutamyl-6-carboxy-L-lysyl-D-alanyl-D-alanine <=> Undecaprenyl-diphospho-N-acetylmuramoyl-L-alanyl-D-glutamyl-meso-2,6-diaminopimeloyl-D-alanyl-D-alanine. UDP-N-acetylmuramoyl-L-alanyl-D-glutamyl-6-carboxy-L-lysyl-D-alanyl-D-alanine + di-trans,poly-cis-Undecaprenyl phosphate <=> UMP + Undecaprenyl-diphospho-N-acetylmuramoyl-L-alanyl-D-glutamyl-meso-2,6-diaminopimeloyl-D-alanyl-D-alanine (R05630, EC 2.7.8.13). Catalysed by phospho-N-acetylmuramoyl-pentapeptide-transferase: mraY (FH974_01835).
- Undecaprenyl-diphospho-N-acetylmuramoyl-L-alanyl-D-glutamyl-meso-2,6-diaminopimeloyl-D-alanyl-D-alanine <=> Undecaprenyl-diphospho-N-acetylmuramoyl-(N-acetylglucosamine)-L-alanyl-D-glutamyl-meso-2,6-diaminopimeloyl-D-alanyl-D-alanine. Undecaprenyl-diphospho-N-acetylmuramoyl-L-alanyl-D-glutamyl-meso-2,6-diaminopimeloyl-D-alanyl-D-alanine + UDP-N-acetyl-alpha-D-glucosamine <=> Undecaprenyl-diphospho-N-acetylmuramoyl-(N-acetylglucosamine)-L-alanyl-D-glutamyl-meso-2,6-diaminopimeloyl-D-alanyl-D-alanine + UDP (R05032, EC 2.4.1.227). Catalysed by UDP-N-acetylglucosamine--N-acetylmuramyl-(pentapeptide) pyrophosphoryl-undecaprenol N-acetylglucosamine transferase: murG (FH974_01850).
- UDP-glucose <=> D-Glucose 1-phosphate. UDP-glucose + H2O <=> UMP + D-Glucose 1-phosphate (R00287, EC 3.6.1.9). Catalysed by nucleoside triphosphate diphosphatase: mazG.
- Sucrose <=> D-Glucose + D-Fructose. Sucrose + H2O <=> D-Fructose + D-Glucose (R00801, EC 3.2.1.20). Catalysed by alpha-glucosidase: malZ (FH974_08925).
- alpha,alpha'-Trehalose 6-phosphate <=> D-Glucose. H2O + alpha,alpha'-Trehalose 6-phosphate <=> D-Glucose + D-Glucose 6-phosphate (R00837, EC 3.2.1.93). Catalysed by trehalose-6-phosphate hydrolase: treC (FH974_05935).
- UDP-glucose <=> Cellulose. UDP-glucose + Cellulose <=> UDP + Cellulose (R02889, EC 2.4.1.12). Catalysed by cellulose synthase (UDP-forming): bcsA (FH974_08505), bcsA (FH974_22550).
- D-Glucuronolactone <=> D-Glucarate. D-Glucuronolactone + NAD+ + 2 H2O <=> D-Glucarate + NADH + H+ (R02957, EC 1.2.1.3). Catalysed by aldehyde dehydrogenase (NAD+): FH974_08090.
- L-Xylulose <=> L-Xylulose 1-phosphate. ATP + L-Xylulose <=> ADP + L-Xylulose 1-phosphate (R01902, EC 2.7.1.5). Catalysed by rhamnulokinase: rhaB (FH974_23925).
- L-Xylulose 1-phosphate <=> Glycolaldehyde. L-Xylulose 1-phosphate <=> Glycerone phosphate + Glycolaldehyde (R01785, EC 4.1.2.19). Catalysed by rhamnulose-1-phosphate aldolase: rhaD (FH974_23940).
- O-Succinyl-L-homoserine <=> 2-Oxobutanoate. O-Succinyl-L-homoserine + H2O <=> 2-Oxobutanoate + Succinate + Ammonia (R00999, EC 2.5.1.48). Catalysed by cystathionine gamma-synthase: FH974_00990.
- O-Succinyl-L-homoserine <=> L-Homocysteine. O-Succinyl-L-homoserine + Hydrogen sulfide <=> L-Homocysteine + Succinate (R01288, EC 2.5.1.48). Catalysed by cystathionine gamma-synthase: FH974_00990.
- Indole-3-acetaldehyde <=> Indole-3-acetate. Indole-3-acetaldehyde + NAD+ + H2O <=> Indole-3-acetate + NADH + H+ (R02678, EC 1.2.1.3). Catalysed by aldehyde dehydrogenase (NAD+): FH974_08090.
- Phenylacetyl-CoA <=> Phenylacetic acid. Phenylacetyl-CoA + H2O <=> Phenylacetic acid + CoA (R09840, EC 3.1.2.-). Catalysed by acyl-CoA thioesterase: paaI (FH974_15965).
- 3-Hydroxyanthranilate <=> Cinnavalininate. 2 3-Hydroxyanthranilate + 4 Oxygen <=> Cinnavalininate + 2 Superoxide + 2 Hydrogen peroxide + 2 H+ (R02670, EC 1.11.1.21, 1.11.1.6). Catalysed by catalase: FH974_16050; catalase-peroxidase: katG.
- Nicotinate D-ribonucleotide <=> Nicotinate. Nicotinate D-ribonucleotide + Diphosphate + ADP + Orthophosphate <=> Nicotinate + 5-Phospho-alpha-D-ribose 1-diphosphate + ATP + H2O + H+ (R01724, EC 6.3.4.21). Catalysed by nicotinate phosphoribosyltransferase: pncB (FH974_07995).
- Nicotinate <=> Nicotinamide. Nicotinamide + H2O <=> Nicotinate + Ammonia (R01268, EC 3.5.1.19). Catalysed by nicotinamidase/pyrazinamidase: FH974_15040.
- Nicotinate D-ribonucleotide <=> Deamino-NAD+. Deamino-NAD+ + H2O <=> AMP + Nicotinate D-ribonucleotide (R03004, EC 3.6.1.22, 3.6.1.9). Catalysed by NAD+ diphosphatase: nudC (FH974_14940); nucleoside triphosphate diphosphatase: mazG.
- Nicotinate D-ribonucleotide <=> Nicotinate D-ribonucleoside. Nicotinate D-ribonucleotide + H2O <=> Nicotinate D-ribonucleoside + Orthophosphate (R03346, EC 3.1.3.5). Catalysed by 5'-nucleotidase: FH974_07370, FH974_20320; 5'/3'-nucleotidase: surE; 5'-nucleotidase / UDP-sugar diphosphatase: FH974_03775, FH974_07355.
- Nicotinate D-ribonucleoside <=> Nicotinate. Nicotinate D-ribonucleoside + Orthophosphate <=> Nicotinate + alpha-D-Ribose 1-phosphate + H+ (R02295, EC 2.4.2.1). Catalysed by purine-nucleoside phosphorylase: deoD.
- NAD+ <=> NADP+. ATP + NAD+ <=> ADP + NADP+ (R00104, EC 2.7.1.23). Catalysed by NAD+ kinase: nadK (FH974_12690).
- NAD+ <=> NADP+. NADPH + NAD+ <=> NADP+ + NADH (R00112, EC 1.6.1.1). Catalysed by NAD(P) transhydrogenase: sthA (FH974_15195).
- NAD+ <=> Nicotinamide. NAD+ + Histone N6-acetyl-L-lysine + H2O <=> Nicotinamide + Histone-L-lysine + O-Acetyl-ADP-ribose + H+ (R10633, EC 2.3.1.286). Catalysed by NAD-dependent protein deacetylase/lipoamidase: cobB (FH974_07650).
- NAD+ <=> Nicotinamide. NAD+ + Protein N6-acetyl-L-lysine + H2O <=> Nicotinamide + Protein lysine + O-Acetyl-ADP-ribose + H+ (R10634, EC 2.3.1.286). Catalysed by NAD-dependent protein deacetylase/lipoamidase: cobB.
- NAD+ <=> NADP+. NADPH + NAD+ + H+ <=> NADP+ + NADH + H+ (R13176, EC 7.1.1.1). Catalysed by proton-translocating NAD(P)+ transhydrogenase subunit alpha: FH974_20345; proton-translocating NAD(P)+ transhydrogenase subunit beta: pntB (FH974_20350).
- dGDP <=> dGTP. dGTP + Pyruvate <=> dGDP + Phosphoenolpyruvate (R01858, EC 2.7.1.40). Catalysed by pyruvate kinase: pyk, pykF.
- dGDP <=> dGMP. ATP + dGMP <=> ADP + dGDP (R02090, EC 2.7.4.8). Catalysed by guanylate kinase: gmk.
- dCDP <=> dCMP. ATP + dCMP <=> ADP + dCDP (R01665, EC 2.7.4.25). Catalysed by CMP/dCMP kinase: cmk.
- Links Enzyme N6-(lipoyl)lysine + 4-Methyl-2-oxopentanoate and [Dihydrolipoyllysine-residue (2-methylpropanoyl)transferase] S-(3-methylbutanoyl)dihydrolipoyllysine. 4-Methyl-2-oxopentanoate + Enzyme N6-(lipoyl)lysine <=> [Dihydrolipoyllysine-residue (2-methylpropanoyl)transferase] S-(3-methylbutanoyl)dihydrolipoyllysine + CO2 (R01702, EC 1.2.4.4). Catalysed by 2-oxoisovalerate dehydrogenase E1 component subunit alpha: pdhA; 2-oxoisovalerate dehydrogenase E1 component subunit beta: FH974_20980.
- L-Alanine <=> Pyruvate. L-Alanine + NAD+ + H2O <=> Pyruvate + Ammonia + NADH + H+ (R00396, EC 1.4.1.1). Catalysed by alanine dehydrogenase: ald (FH974_05615), ald (FH974_09440).
- L-Alanine <=> D-Alanine (R00401, EC 5.1.1.1). Catalysed by alanine racemase: alr (FH974_14420), alr (FH974_24860).
- Formate <=> CO2. Formate + NAD+ <=> H+ + CO2 + NADH (R00519, EC 1.17.1.9). Catalysed by formate dehydrogenase major subunit: FH974_07635, fdhF (FH974_19010); formate dehydrogenase iron-sulfur subunit: FH974_07640; formate dehydrogenase subunit gamma: FH974_07645.
- Formate <=> CO2. Formate + Coenzyme F420 <=> CO2 + Reduced coenzyme F420 (R10797, EC 1.17.98.3). Catalysed by formate dehydrogenase (coenzyme F420) alpha subunit: fdhF.
- L-Citrulline <=> L-Arginine. L-Arginine + H2O <=> L-Citrulline + Ammonia (R00552, EC 3.5.3.6). Catalysed by arginine deiminase: arcA (FH974_13590).
- L-Arginine <=> D-Arginine (R00567, EC 5.1.1.10). Catalysed by amino-acid racemase: alr.
- L-Arginine <=> Octopine. Octopine + H2O + Acceptor <=> L-Arginine + Pyruvate + Reduced acceptor (R12707). Catalysed by octopine oxidase subunit A: FH974_22825; octopine oxidase subunit B: FH974_22815.
- Indole <=> L-Tryptophan. L-Tryptophan + H2O <=> Indole + Pyruvate + Ammonia (R00673, EC 4.1.99.1). Catalysed by tryptophanase: tnaA (FH974_23495), FH974_23590.
- Indole <=> L-Tryptophan. L-Serine + Indole <=> L-Tryptophan + H2O (R00674, EC 4.2.1.20). Catalysed by tryptophan synthase alpha chain: trpA; tryptophan synthase beta chain: trpB.
- Pyridoxal phosphate <=> Pyridoxamine phosphate. Pyridoxamine phosphate + H2O + Oxygen <=> Pyridoxal phosphate + Ammonia + Hydrogen peroxide (R00277, EC 1.4.3.5). Catalysed by pyridoxamine 5'-phosphate oxidase: pdxH.
- Pyridoxamine phosphate <=> Pyridoxamine. ATP + Pyridoxamine <=> ADP + Pyridoxamine phosphate (R02493, EC 2.7.1.35). Catalysed by pyridoxine kinase: pdxY.
- D-Gluconic acid <=> 6-Phospho-D-gluconate. ATP + D-Gluconic acid <=> ADP + 6-Phospho-D-gluconate (R01737, EC 2.7.1.12). Catalysed by gluconokinase: FH974_24905.
- 2-Dehydro-3-deoxy-D-gluconate <=> (4S)-4,6-Dihydroxy-2,5-dioxohexanoate. 2-Dehydro-3-deoxy-D-gluconate + NAD+ <=> (4S)-4,6-Dihydroxy-2,5-dioxohexanoate + NADH + H+ (R01542, EC 1.1.1.127). Catalysed by 2-dehydro-3-deoxy-D-gluconate 5-dehydrogenase: kduD (FH974_23410).
- O-Phospho-L-serine <=> L-Cysteine. O-Phospho-L-serine + Hydrogen sulfide <=> L-Cysteine + Orthophosphate (R07274, EC 2.5.1.47). Catalysed by cysteine synthase: FH974_04255, cysK, FH974_21815.
- Thiamine <=> 5-(2-Hydroxyethyl)-4-methylthiazole + 4-Amino-5-hydroxymethyl-2-methylpyrimidine. Thiamine + H2O <=> 4-Amino-5-hydroxymethyl-2-methylpyrimidine + 5-(2-Hydroxyethyl)-4-methylthiazole + H+ (R02133, EC 3.5.99.2). Catalysed by thiaminase (transcriptional activator TenA): tenA (FH974_22080).
- Thiamine <=> Thiamin monophosphate. ATP + Thiamine <=> ADP + Thiamin monophosphate (R02134, EC 2.7.1.89). Catalysed by thiamine kinase: FH974_10210.
- 4-Amino-5-aminomethyl-2-methylpyrimidine <=> 4-Amino-5-hydroxymethyl-2-methylpyrimidine. 4-Amino-5-aminomethyl-2-methylpyrimidine + H2O <=> 4-Amino-5-hydroxymethyl-2-methylpyrimidine + Ammonia (R09993, EC 3.5.99.2). Catalysed by thiaminase (transcriptional activator TenA): tenA.
- 3-Hydroxy-9,10-secoandrosta-1,3,5(10)-triene-9,17-dione <=> 3,4-Dihydroxy-9,10-secoandrosta-1,3,5(10)-triene-9,17-dione. 3-Hydroxy-9,10-secoandrosta-1,3,5(10)-triene-9,17-dione + Reduced FMN + Oxygen <=> 3,4-Dihydroxy-9,10-secoandrosta-1,3,5(10)-triene-9,17-dione + FMN + H2O (R09819, EC 1.14.14.12). Catalysed by 3-hydroxy-9,10-secoandrosta-1,3,5(10)-triene-9,17-dione monooxygenase reductase component: FH974_24225.
- Thymine <=> Thymidine. Thymidine + Orthophosphate <=> Thymine + 2-Deoxy-D-ribose 1-phosphate (R01570, EC 2.4.2.2, 2.4.2.4). Catalysed by thymidine phosphorylase: deoA (FH974_12845); purine/pyrimidine-nucleoside phosphorylase: FH974_14875.
- Thymidine <=> dTMP. ATP + Thymidine <=> ADP + dTMP (R01567, EC 2.7.1.21). Catalysed by thymidine kinase: FH974_04915.
- dTTP <=> dTMP. dTTP + H2O <=> dTMP + Diphosphate (R11323, EC 3.6.1.9, 3.6.1.-). Catalysed by nucleoside triphosphate diphosphatase: mazG; nucleoside triphosphate pyrophosphatase: maf.
- dTMP <=> Thymine. dTMP + H2O <=> Thymine + 2-Deoxy-D-ribose 1-phosphate (R12956, EC 3.2.2.10). Catalysed by pyrimidine/purine-5'-nucleotide nucleosidase: FH974_02990.
- Thymidine <=> dTMP. dTMP + H2O <=> Thymidine + Orthophosphate (R01569, EC 3.1.3.5, 3.1.3.89). Catalysed by 5'-nucleotidase: FH974_07370, FH974_20320; 5'/3'-nucleotidase: surE; 5'-deoxynucleotidase: yfbR; 5'-nucleotidase / UDP-sugar diphosphatase: FH974_03775, FH974_07355.
- 7,8-Diaminononanoate <=> 8-Amino-7-(carboxyamino)nonanoate. 7,8-Diaminononanoate + CO2 <=> 8-Amino-7-(carboxyamino)nonanoate (R12933, EC 6.3.3.3). Catalysed by dethiobiotin synthetase: bioD.
- 3-Hydroxypimeloyl-CoA <=> 3-Oxopimeloyl-CoA. 3-Hydroxypimeloyl-CoA + NAD+ <=> 3-Oxopimeloyl-CoA + NADH + H+ (R05305, EC 1.1.1.35). Catalysed by 3-hydroxyacyl-CoA dehydrogenase / enoyl-CoA hydratase / 3-hydroxybutyryl-CoA epimerase: fadJ; 3-hydroxyacyl-CoA dehydrogenase / enoyl-CoA hydratase / 3-hydroxybutyryl-CoA epimerase / enoyl-CoA isomerase: fadB.
- 3-Oxopimeloyl-CoA <=> Glutaryl-CoA. 3-Oxopimeloyl-CoA + CoA <=> Glutaryl-CoA + Acetyl-CoA (R05586, EC 2.3.1.16). Catalysed by acetyl-CoA acyltransferase: fadA, fadI.
- Biotin <=> Biotinyl-5'-AMP. ATP + Biotin <=> Diphosphate + Biotinyl-5'-AMP (R01074, EC 6.3.4.15). Catalysed by BirA family transcriptional regulator, biotin operon repressor / biotin---[acetyl-CoA-carboxylase] ligase: birA (FH974_15020).
- Biotinyl-5'-AMP <=> Holo-[carboxylase]. Biotinyl-5'-AMP + Apo-[carboxylase] <=> AMP + Holo-[carboxylase] (R05145, EC 6.3.4.15). Catalysed by BirA family transcriptional regulator, biotin operon repressor / biotin---[acetyl-CoA-carboxylase] ligase: birA.
- (S)-Ureidoglycolate <=> Urea. (S)-Ureidoglycolate <=> Glyoxylate + Urea (R00776, EC 4.3.2.3). Catalysed by ureidoglycolate lyase: FH974_18610.
- Urea <=> HCO3-. Urea + 2 H2O <=> HCO3- + 2 Ammonia (R13420, EC 3.5.1.5). Catalysed by urease subunit alpha: ureC (FH974_19265); urease subunit beta: FH974_19260; urease subunit gamma: ureA (FH974_19255).
- HCO3- <=> CO2. HCO3- + H+ <=> CO2 + H2O (R10092, EC 4.2.1.1). Catalysed by carbonic anhydrase: can (FH974_02025); carbonic anhydrase: FH974_14670.
- Starch <=> Dextrin. Starch <=> Dextrin + Maltose (R02112, EC 3.2.1.1). Catalysed by alpha-amylase: FH974_22470.
- Maltodextrin <=> Maltose. Maltodextrin + H2O <=> Maltose (R11262, EC 3.2.1.1). Catalysed by alpha-amylase: FH974_22470.
- Maltose <=> D-Glucose. Maltose + H2O <=> 2 D-Glucose (R00028, EC 3.2.1.20). Catalysed by alpha-glucosidase: malZ.
- Maltose <=> D-Glucose. Amylose + n D-Glucose <=> n Maltose (R05196, EC 2.4.1.25). Catalysed by 4-alpha-glucanotransferase: malQ.
- S-Adenosyl-L-homocysteine <=> S-Inosyl-L-homocysteine. S-Adenosyl-L-homocysteine + H2O <=> S-Inosyl-L-homocysteine + Ammonia (R00193, EC 3.5.4.28). Catalysed by 5-methylthioadenosine/S-adenosylhomocysteine deaminase: FH974_21225.
- Tetrahydrobiopterin <=> 4a-Hydroxytetrahydrobiopterin. L-Phenylalanine + Tetrahydrobiopterin + Oxygen <=> L-Tyrosine + 4a-Hydroxytetrahydrobiopterin (R07211, EC 1.14.16.1). Catalysed by phenylalanine-4-hydroxylase: phhA.
- 4a-Hydroxytetrahydrobiopterin <=> Dihydrobiopterin. 4a-Hydroxytetrahydrobiopterin <=> Dihydrobiopterin + H2O (R04734, EC 4.2.1.96). Catalysed by 4a-hydroxytetrahydrobiopterin dehydratase: FH974_21350.
- Tetrahydrobiopterin <=> 7,8-Dihydrobiopterin. Tetrahydrobiopterin + NADP+ <=> 7,8-Dihydrobiopterin + NADPH + H+ (R11765, EC 1.5.1.3). Catalysed by dihydrofolate reductase: folA, FH974_19615.
- Galactosylceramide <=> Sulfatide. Sulfatide + H2O <=> Galactosylceramide + Sulfate (R04856, EC 3.1.6.1). Catalysed by arylsulfatase: FH974_08290.
- Reduced FMN <=> FMN. Reduced FMN + NADP+ <=> FMN + NADPH + H+ (R05706, EC 1.5.1.38). Catalysed by FMN reductase (NADPH): nfsA (FH974_10300).
- Reduced FMN <=> Prenylated FMNH2. Dimethylallyl phosphate + Reduced FMN <=> Prenylated FMNH2 + Orthophosphate (R11225, EC 2.5.1.129). Catalysed by flavin prenyltransferase: FH974_14055.
- Methylamine <=> Formaldehyde. Methylamine + H2O + 2 Amicyanin <=> Formaldehyde + Ammonia + 2 Reduced amicyanin + 2 H+ (R00606, EC 1.4.9.1). Catalysed by methylamine dehydrogenase light chain: FH974_17605; methylamine dehydrogenase heavy chain: FH974_17590.
- S-(Hydroxymethyl)glutathione <=> S-Formylglutathione. S-(Hydroxymethyl)glutathione + NAD+ <=> S-Formylglutathione + NADH + H+ (R06983, EC 1.1.1.284). Catalysed by S-(hydroxymethyl)glutathione dehydrogenase / alcohol dehydrogenase: FH974_12250.
- S-Formylglutathione <=> Formate. S-Formylglutathione + H2O <=> Formate + Glutathione (R00527, EC 3.1.2.12). Catalysed by S-formylglutathione hydrolase: fghA (FH974_12255).
- Methylamine <=> N-Methyl-L-glutamate. Methylamine + L-Glutamate <=> Ammonia + N-Methyl-L-glutamate (R01586, EC 2.1.1.21). Catalysed by methylamine---glutamate N-methyltransferase subunit C: FH974_19115.
- Trimethylamine <=> Trimethylamine N-oxide. Trimethylamine + 2 Ferricytochrome c + H2O <=> Trimethylamine N-oxide + 2 Ferrocytochrome c + 2 H+ (R02560, EC 1.7.2.3). Catalysed by trimethylamine-N-oxide reductase (cytochrome c): torA (FH974_09195); trimethylamine-N-oxide reductase (cytochrome c): torA (FH974_07025).
- Molybdoenzyme molybdenum cofactor <=> Guanylyl molybdenum cofactor. Molybdoenzyme molybdenum cofactor + GTP <=> Guanylyl molybdenum cofactor + Diphosphate (R11581, EC 2.7.7.77). Catalysed by molybdenum cofactor guanylyltransferase: mobA (FH974_07510).
- 5-Oxoproline <=> L-Glutamate. ATP + 5-Oxoproline + 2 H2O <=> ADP + Orthophosphate + L-Glutamate (R00251, EC 3.5.2.9). Catalysed by 5-oxoprolinase (ATP-hydrolysing) subunit A: FH974_06345, FH974_18025.
- Propanoate <=> Propanoyl-CoA. ATP + Propanoate + CoA <=> AMP + Diphosphate + Propanoyl-CoA (R00925, EC 6.2.1.1, 6.2.1.17). Catalysed by acetyl-CoA synthetase: acs, acsA; propionyl-CoA synthetase: FH974_18260.
- Propanoate <=> Propanoyl-CoA. Acetyl-CoA + Propanoate <=> Acetate + Propanoyl-CoA (R00928, EC 2.8.3.1). Catalysed by propionate CoA-transferase: FH974_24545.
- Propanoate <=> Propanoyl phosphate. ATP + Propanoate <=> ADP + Propanoyl phosphate (R01353, EC 2.7.2.1). Catalysed by acetate kinase: FH974_03935, FH974_24865.
- D-Tagatose 6-phosphate <=> D-Tagatose 1,6-bisphosphate. D-Tagatose 6-phosphate + ATP <=> D-Tagatose 1,6-bisphosphate + ADP (R03236, EC 2.7.1.11). Catalysed by 6-phosphofructokinase 1: pfkA.
- D-Tagatose 6-phosphate <=> D-Tagatose 1,6-bisphosphate. CTP + D-Tagatose 6-phosphate <=> CDP + D-Tagatose 1,6-bisphosphate (R03237, EC 2.7.1.11). Catalysed by 6-phosphofructokinase 1: pfkA.
- D-Tagatose 6-phosphate <=> D-Tagatose 1,6-bisphosphate. UTP + D-Tagatose 6-phosphate <=> UDP + D-Tagatose 1,6-bisphosphate (R03238, EC 2.7.1.11). Catalysed by 6-phosphofructokinase 1: pfkA.
- D-Tagatose 6-phosphate <=> D-Tagatose 1,6-bisphosphate. ITP + D-Tagatose 6-phosphate <=> IDP + D-Tagatose 1,6-bisphosphate (R03239, EC 2.7.1.11). Catalysed by 6-phosphofructokinase 1: pfkA.
- myo-Inositol 4-phosphate <=> myo-Inositol. myo-Inositol 4-phosphate + H2O <=> myo-Inositol + Orthophosphate (R01186, EC 3.1.3.25). Catalysed by myo-inositol-1(or 4)-monophosphatase: suhB, FH974_24675.
- Agmatine <=> N-Carbamoylputrescine. Agmatine + H2O <=> N-Carbamoylputrescine + Ammonia (R01416, EC 3.5.3.12). Catalysed by agmatine deiminase: aguA (FH974_08460).
- N-Carbamoylputrescine <=> Putrescine. N-Carbamoylputrescine + H2O <=> Putrescine + CO2 + Ammonia (R01152, EC 3.5.1.53). Catalysed by N-carbamoylputrescine amidase: aguB (FH974_08455).
- 4-Aminobutyraldehyde <=> 4-Aminobutanoate. 4-Aminobutyraldehyde + NADP+ + H2O <=> 4-Aminobutanoate + NADPH + H+ (R01986, EC 1.2.1.3). Catalysed by aldehyde dehydrogenase (NAD+): FH974_08090.
- 4-Aminobutyraldehyde <=> 4-Aminobutanoate. 4-Aminobutyraldehyde + NAD+ + H2O <=> 4-Aminobutanoate + NADH + H+ (R02549, EC 1.2.1.3). Catalysed by aldehyde dehydrogenase (NAD+): FH974_08090.
- Putrescine <=> N-Acetylputrescine. Acetyl-CoA + Putrescine <=> CoA + N-Acetylputrescine (R01154, EC 2.3.1.57). Catalysed by diamine N-acetyltransferase: FH974_16290.
- Putrescine <=> Carboxyspermidine. Putrescine + L-Aspartate 4-semialdehyde + NADPH + H+ <=> Carboxyspermidine + H2O + NADP+ (R09079, EC 1.5.1.43). Catalysed by carboxynorspermidine synthase: FH974_09550.
- Carboxyspermidine <=> Spermidine. Carboxyspermidine <=> Spermidine + CO2 (R09081, EC 4.1.1.96). Catalysed by carboxynorspermidine decarboxylase: nspC.
- 3,4-Dihydroxymandelaldehyde <=> 3,4-Dihydroxyphenylethyleneglycol. 3,4-Dihydroxyphenylethyleneglycol + NAD+ <=> 3,4-Dihydroxymandelaldehyde + NADH + H+ (R04880, EC 1.1.1.1). Catalysed by S-(hydroxymethyl)glutathione dehydrogenase / alcohol dehydrogenase: FH974_12250; acetaldehyde dehydrogenase / alcohol dehydrogenase: adhE; alcohol dehydrogenase: yiaY (FH974_05245).
- Creatinine <=> N-Methylhydantoin. Creatinine + H2O <=> N-Methylhydantoin + Ammonia (R02922, EC 3.5.4.21). Catalysed by cytosine/creatinine deaminase: FH974_22010.
- L-Glutamate 5-semialdehyde <=> L-Glutamate. L-Glutamate 5-semialdehyde + NAD+ + H2O <=> L-Glutamate + NADH + H+ (R00245, EC 1.2.1.88). Catalysed by RHH-type transcriptional regulator, proline utilization regulon repressor / proline dehydrogenase / delta 1-pyrroline-5-carboxylate dehydrogenase: putA.
- 3'-Phosphoadenylyl sulfate <=> Adenylyl sulfate. 3'-Phosphoadenylyl sulfate + H2O <=> Adenylyl sulfate + Orthophosphate (R00508, EC 3.1.3.7). Catalysed by 3'(2'), 5'-bisphosphate nucleotidase: cysQ (FH974_14280), cysQ (FH974_15200).
- Lactose <=> alpha-D-Glucose + D-Galactose. Lactose + H2O <=> alpha-D-Glucose + D-Galactose (R01678, EC 3.2.1.23). Catalysed by beta-galactosidase: FH974_23790; evolved beta-galactosidase subunit beta: FH974_23795.
- sn-Glycerol 3-phosphate <=> Glycerone phosphate. sn-Glycerol 3-phosphate + NAD+ <=> Glycerone phosphate + NADH + H+ (R00842, EC 1.1.1.94). Catalysed by glycerol-3-phosphate dehydrogenase (NAD(P)+): gpsA (FH974_00860).
- sn-Glycerol 3-phosphate <=> Glycerone phosphate. sn-Glycerol 3-phosphate + NADP+ <=> Glycerone phosphate + NADPH + H+ (R00844, EC 1.1.1.94). Catalysed by glycerol-3-phosphate dehydrogenase (NAD(P)+): gpsA.
- sn-Glycerol 3-phosphate <=> Glycerol. ATP + Glycerol <=> ADP + sn-Glycerol 3-phosphate (R00847, EC 2.7.1.30). Catalysed by glycerol kinase: glpK (FH974_00925).
- sn-Glycerol 3-phosphate <=> Glycerone phosphate. sn-Glycerol 3-phosphate + FAD <=> Glycerone phosphate + FADH2 (R00848, EC 1.1.5.3). Catalysed by glycerol-3-phosphate dehydrogenase: glpD (FH974_00520); glycerol-3-phosphate dehydrogenase subunit B: glpB (FH974_06495); glycerol-3-phosphate dehydrogenase subunit C: glpC (FH974_06490).
- sn-Glycerol 3-phosphate <=> 1-Acyl-sn-glycerol 3-phosphate. Acyl phosphate + sn-Glycerol 3-phosphate <=> 1-Acyl-sn-glycerol 3-phosphate + Orthophosphate (R12241, EC 2.3.1.275). Catalysed by acyl phosphate:glycerol-3-phosphate acyltransferase: plsY (FH974_13745).
- 1,2-Diacyl-sn-glycerol <=> Phosphatidate. ATP + 1,2-Diacyl-sn-glycerol <=> ADP + Phosphatidate (R02240, EC 2.7.1.107). Catalysed by diacylglycerol kinase (ATP): FH974_16520, FH974_16685; diacylglycerol kinase (ATP): FH974_23565.
- N-Acetyl-D-glucosamine 6-phosphate <=> D-Glucosamine 6-phosphate. N-Acetyl-D-glucosamine 6-phosphate + H2O <=> D-Glucosamine 6-phosphate + Acetate (R02059, EC 3.5.1.25). Catalysed by N-acetylglucosamine-6-phosphate deacetylase: nagA (FH974_04635), nagA (FH974_19090).
- N-Acetyl-D-glucosamine 6-phosphate <=> N-Acetylmuramic acid 6-phosphate. (R)-Lactate + N-Acetyl-D-glucosamine 6-phosphate <=> N-Acetylmuramic acid 6-phosphate + H2O (R08555, EC 4.2.1.126). Catalysed by N-acetylmuramic acid 6-phosphate etherase: murQ (FH974_16080).
- Globotriaosylceramide <=> Globoside. H2O + Globoside <=> N-Acetyl-D-galactosamine + Globotriaosylceramide (R05963, EC 3.2.1.52). Catalysed by hexosaminidase: FH974_13430, FH974_16640, FH974_23095.
- GM3 <=> GM2. GM2 + H2O <=> GM3 + N-Acetyl-D-galactosamine (R06004, EC 3.2.1.52). Catalysed by hexosaminidase: FH974_13430, FH974_16640, FH974_23095.
- Pectate <=> 4-(4-Deoxy-alpha-D-gluc-4-enuronosyl)-D-galacturonate. Pectate <=> 4-(4-Deoxy-alpha-D-gluc-4-enuronosyl)-D-galacturonate + Pectate (R02361, EC 4.2.2.9). Catalysed by pectate disaccharide-lyase: FH974_23475.
- 4-(4-Deoxy-alpha-D-gluc-4-enuronosyl)-D-galacturonate <=> 5-Dehydro-4-deoxy-D-glucuronate. 4-(4-Deoxy-alpha-D-gluc-4-enuronosyl)-D-galacturonate <=> 2 5-Dehydro-4-deoxy-D-glucuronate (R04382, EC 4.2.2.6). Catalysed by oligogalacturonide lyase: FH974_23485.
- Digalacturonate <=> 4-Deoxy-L-threo-hex-4-enopyranuronate. Digalacturonate <=> 4-Deoxy-L-threo-hex-4-enopyranuronate + D-Galacturonate (R13198, EC 4.2.2.6). Catalysed by oligogalacturonide lyase: FH974_23485.
- 4-Deoxy-L-threo-hex-4-enopyranuronate <=> 5-Dehydro-4-deoxy-D-glucuronate (R13196, EC 4.2.99.25). Catalysed by unsaturated pyranuronate lyase: FH974_23420.
- CDP-diacylglycerol <=> Phosphatidylglycerophosphate. CDP-diacylglycerol + sn-Glycerol 3-phosphate <=> CMP + Phosphatidylglycerophosphate (R01801, EC 2.7.8.5). Catalysed by CDP-diacylglycerol---glycerol-3-phosphate 3-phosphatidyltransferase: pgsA (FH974_09650).
- Phosphatidylglycerophosphate <=> Phosphatidylglycerol. Phosphatidylglycerophosphate + H2O <=> Phosphatidylglycerol + Orthophosphate (R02029, EC 3.1.3.27). Catalysed by phosphatidylglycerophosphatase A: pgpA (FH974_12160); phosphatidylglycerophosphatase B: FH974_07445.
- Cardiolipin <=> Phosphatidylglycerol. 2 Phosphatidylglycerol <=> Cardiolipin + Glycerol (R07390, EC 2.7.8.-). Catalysed by cardiolipin synthase A/B: cls (FH974_05260).
- D-Glucose 6-phosphate <=> D-Fructose 6-phosphate (R00771, EC 5.3.1.9). Catalysed by glucose-6-phosphate isomerase: pgi.
- Lactosylceramide <=> Glucosylceramide. Lactosylceramide + H2O <=> Glucosylceramide + D-Galactose (R03355, EC 3.2.1.23). Catalysed by beta-galactosidase: FH974_23790.
- Lactosylceramide sulfate <=> Gangliotriaosylceramide-II3 sulfate. Gangliotriaosylceramide-II3 sulfate + H2O <=> Lactosylceramide sulfate + N-Acetyl-D-galactosamine (R12963, EC 3.2.1.52). Catalysed by hexosaminidase: FH974_13430, FH974_16640, FH974_23095.
- Glutathione <=> Cys-Gly. Glutathione + H2O <=> Cys-Gly + L-Glutamate (R00494, EC 3.4.19.13). Catalysed by gamma-glutamyltranspeptidase / glutathione hydrolase: ggt (FH974_15425).
- Cys-Gly <=> Glycine + L-Cysteine. Cys-Gly + H2O <=> L-Cysteine + Glycine (R00899, EC 3.4.11.1, 3.4.11.2, 3.4.11.23). Catalysed by leucyl aminopeptidase: pepA (FH974_13555); aminopeptidase N: pepN (FH974_07990); PepB aminopeptidase: pepB (FH974_12350), pepB (FH974_12355).
- Glutathione <=> (5-L-Glutamyl)-L-amino acid. Glutathione + L-Amino acid <=> Cys-Gly + (5-L-Glutamyl)-L-amino acid (R01262, EC 2.3.2.2). Catalysed by gamma-glutamyltranspeptidase / glutathione hydrolase: ggt.
- Glutathione <=> R-S-Glutathione. RX + Glutathione <=> Halide + R-S-Glutathione (R03522, EC 2.5.1.18). Catalysed by glutathione S-transferase: FH974_02140, FH974_10740, FH974_12785, FH974_17645, FH974_18635, FH974_18900, FH974_23070.
- R-S-Glutathione <=> R-S-Cysteinylglycine. R-S-Glutathione + H2O <=> R-S-Cysteinylglycine + L-Glutamate (R03916, EC 2.3.2.2). Catalysed by gamma-glutamyltranspeptidase / glutathione hydrolase: ggt.
- R-S-Cysteinylglycine <=> S-Substituted L-cysteine. R-S-Cysteinylglycine + H2O <=> S-Substituted L-cysteine + Glycine (R04951, EC 3.4.11.1, 3.4.11.2, 3.4.11.23). Catalysed by leucyl aminopeptidase: pepA; aminopeptidase N: pepN; PepB aminopeptidase: pepB.
- Glutathione disulfide <=> Glutathione. 2 Glutathione + NADP+ <=> Glutathione disulfide + NADPH + H+ (R00115, EC 1.8.1.7). Catalysed by glutathione reductase (NADPH): gorA (FH974_00295).
- Glutathione disulfide <=> Glutathione. Hydrogen peroxide + 2 Glutathione <=> Glutathione disulfide + 2 H2O (R00274, EC 1.11.1.9). Catalysed by glutathione peroxidase: FH974_07350, FH974_18285.
- Glutathione disulfide <=> Glutathione. 2 Glutathione + ROOH <=> Glutathione disulfide + H2O + ROH (R12578, EC 1.11.1.27). Catalysed by glutathione-dependent peroxiredoxin: FH974_01045; glutaredoxin/glutathione-dependent peroxiredoxin: FH974_22885.
- Tetrathionate <=> Thiosulfate. Tetrathionate + 2 e- <=> 2 Thiosulfate (R10150). Catalysed by tetrathionate reductase subunit A: ttrA (FH974_23035); tetrathionate reductase subunit B: FH974_23045; tetrathionate reductase subunit C: nrfD (FH974_23040).
- (R)-2,3-Dihydroxypropane-1-sulfonate <=> (2R)-3-Sulfolactate. (R)-2,3-Dihydroxypropane-1-sulfonate + 2 NAD+ + H2O <=> (2R)-3-Sulfolactate + 2 NADH + 2 H+ (R09545, EC 1.1.1.308). Catalysed by sulfopropanediol 3-dehydrogenase: hisD (FH974_23985).
- Pyridoxal <=> Pyridoxal phosphate. Pyridoxal phosphate + H2O <=> Pyridoxal + Orthophosphate (R00173, EC 3.1.3.74). Catalysed by sugar-phosphatase / pyridoxal phosphatase: FH974_00410.
- 4-Hydroxy-2-oxoglutarate <=> Glyoxylate. 4-Hydroxy-2-oxoglutarate <=> Pyruvate + Glyoxylate (R00470, EC 4.1.3.42). Catalysed by 2-dehydro-3-deoxyphosphogluconate aldolase / (4S)-4-hydroxy-2-oxoglutarate aldolase: FH974_06275, FH974_23435, FH974_24915.
- L-Asparagine <=> L-Aspartate. L-Asparagine + H2O <=> L-Aspartate + Ammonia (R00485, EC 3.5.1.1). Catalysed by L-asparaginase: ansA (FH974_10730), ansB (FH974_21990).
- L-Asparagine <=> L-Aspartate. ATP + L-Aspartate + L-Glutamine + H2O <=> AMP + Diphosphate + L-Asparagine + L-Glutamate (R00578, EC 6.3.5.4). Catalysed by asparagine synthase (glutamine-hydrolysing): asnB (FH974_04620), FH974_09810.
- ITP <=> IDP. ITP + H2O <=> IDP + Orthophosphate (R00719, EC 3.6.1.73). Catalysed by inosine/xanthosine triphosphatase: yjjX (FH974_12795).
- ITP <=> IMP. ITP + H2O <=> IMP + Diphosphate (R00720, EC 3.6.1.66). Catalysed by XTP/dITP diphosphohydrolase: FH974_02250; nucleoside triphosphate diphosphatase: mazG.
- ITP <=> IDP. ATP + IDP <=> ADP + ITP (R00722, EC 2.7.4.6). Catalysed by nucleoside-diphosphate kinase: ndk.

The pathway described above: Metabolic pathways - Photobacterium ganghwense
KEGG pathway pgh01100
